Pathway: Metabolic pathways - Saccharothrix syringae (part 4 of 10)
KEGG pathway ssyi01100
Organism: Saccharothrix syringae (Prokaryotes > Bacteria > Actinomycetota > Saccharothrix)
The steps and any description are KEGG's general ones. This genome's genes are matched to them by orthology.

## Cobalamin biosynthesis, anaerobic, uroporphyrinogen III => sirohydrochlorin => cobyrinate a,c-diamide (module M00924, partly present)
4) Cobalt-sirohydrochlorin <=> Cobalt-factor III. Cobalt-sirohydrochlorin + S-Adenosyl-L-methionine <=> Cobalt-factor III + S-Adenosyl-L-homocysteine (R05808, EC 2.1.1.151). Catalysed by precorrin-2 C20-methyltransferase / precorrin-3B C17-methyltransferase: EKG83_11645.
5) Cobalt-factor III <=> Cobalt-precorrin 4. S-Adenosyl-L-methionine + Cobalt-factor III + Reduced acceptor <=> S-Adenosyl-L-homocysteine + Cobalt-precorrin 4 + Acceptor (R11580, EC 2.1.1.272). Catalysed by cobalt-precorrin 5A hydrolase / cobalt-factor III methyltransferase / precorrin-3B C17-methyltransferase: EKG83_39325.
6) Cobalt-precorrin 4 <=> Cobalt-precorrin 5A. Cobalt-precorrin 4 + S-Adenosyl-L-methionine <=> Cobalt-precorrin 5A + S-Adenosyl-L-homocysteine (R05810, EC 2.1.1.271). Catalysed by precorrin-4/cobalt-precorrin-4 C11-methyltransferase: cobM (EKG83_11625), EKG83_39335.
7) Cobalt-precorrin 5A <=> Cobalt-precorrin 5B. Cobalt-precorrin 5A + H2O <=> Cobalt-precorrin 5B + Acetaldehyde (R07772, EC 3.7.1.12). Catalysed by cobalt-precorrin 5A hydrolase / cobalt-factor III methyltransferase / precorrin-3B C17-methyltransferase: EKG83_39325.
8) Cobalt-precorrin 5B <=> Cobalt-precorrin 6. Cobalt-precorrin 5B + S-Adenosyl-L-methionine <=> Cobalt-precorrin 6 + S-Adenosyl-L-homocysteine (R07773, EC 2.1.1.195). Catalysed by cobalt-precorrin-5B (C1)-methyltransferase: EKG83_11635.
9) Cobalt-precorrin 6 <=> Cobalt-dihydro-precorrin 6. Cobalt-precorrin 6 + NADH + H+ <=> Cobalt-dihydro-precorrin 6 + NAD+ (R05812, EC 1.3.1.106). Catalysed by precorrin-6A/cobalt-precorrin-6A reductase: EKG83_11640.
10) Cobalt-dihydro-precorrin 6 <=> Cobalt-precorrin 7. Cobalt-dihydro-precorrin 6 + S-Adenosyl-L-methionine <=> Cobalt-precorrin 7 + S-Adenosyl-L-homocysteine + CO2 (R07774, EC 2.1.1.196). Catalysed by precorrin-6B C5,15-methyltransferase / cobalt-precorrin-6B C5,C15-methyltransferase: cbiE (EKG83_11620), EKG83_39330.
11) Cobalt-precorrin 7 <=> Cobalt-precorrin 8. Cobalt-precorrin 7 + S-Adenosyl-L-methionine <=> Cobalt-precorrin 8 + S-Adenosyl-L-homocysteine (R07775, EC 2.1.1.289). Catalysed by precorrin-6B C5,15-methyltransferase / cobalt-precorrin-6B C5,C15-methyltransferase: cbiE, EKG83_39330.
12) Cobalt-precorrin 8 <=> Cobyrinate (R05814, EC 5.4.99.60). Catalysed by precorrin-8X/cobalt-precorrin-8 methylmutase: EKG83_11650.
13) Cobyrinate <=> Cob(II)yrinate a,c diamide. Cobyrinate + 2 L-Glutamine + 2 ATP + 2 H2O <=> Cob(II)yrinate a,c diamide + 2 L-Glutamate + 2 ADP + 2 Orthophosphate (R05815, EC 6.3.5.11). Catalysed by cobyrinic acid a,c-diamide synthase: EKG83_39340.

## Reductive citrate cycle (Arnon-Buchanan cycle) (module M00173, partly present)
1) Acetyl-CoA <=> Pyruvate. Reaction R01196 (EKG83_44280, EKG83_44285), as in the alternative to steps 1-3 of module M00307.
2) Pyruvate <=> Phosphoenolpyruvate. ATP + Pyruvate + H2O <=> AMP + Phosphoenolpyruvate + Orthophosphate (R00199, EC 2.7.9.2). Catalysed by pyruvate, water dikinase: EKG83_28065.
3) Phosphoenolpyruvate <=> Oxaloacetate. Reaction R00345. No gene is listed for this step.
Alternative to steps 2-3: Pyruvate <=> Oxaloacetate. ATP + Pyruvate + HCO3- <=> ADP + Orthophosphate + Oxaloacetate (R00344, EC 6.4.1.1). Catalysed by pyruvate carboxylase: EKG83_40085.
4) Oxaloacetate <=> (S)-Malate. Reaction R00342 (EKG83_43315), as in step 10 of module M00009.
5) (S)-Malate <=> Fumarate. Reaction R01082 (EKG83_08635, EKG83_03815), as in step 9 of module M00009.
6) Fumarate <=> Succinate. Reaction R02164 (EKG83_08295, EKG83_40435, EKG83_43075, EKG83_08300, EKG83_40430, EKG83_43080, EKG83_40440, sdhC, EKG83_43070), as in step 8 of module M00009.
7) Succinate <=> Succinyl-CoA. Reaction R00405 (sucD, EKG83_43435), as in step 7 of module M00009.
8) Succinyl-CoA <=> 2-Oxoglutarate. Reaction R01197 (EKG83_44280, EKG83_44285), as in the alternative to steps 4-5 of module M00009.
9) 2-Oxoglutarate <=> Isocitrate. Reaction R00267 (EKG83_43220), as in step 3 of module M00009.
10) Isocitrate <=> cis-Aconitate. Reaction R01900 (EKG83_34655), as in step 2 of module M00009.
11) cis-Aconitate <=> Citrate. Reaction R01325 (EKG83_34655), as in step 2 of module M00009.
12) Citrate <=> (3S)-Citryl-CoA. Reaction R01322. No gene is listed for this step.
13) (3S)-Citryl-CoA <=> Oxaloacetate + Acetyl-CoA. Reaction R00354. No gene is listed for this step.

## Tetrahydrofolate biosynthesis, GTP => THF (module M00126, partly present)
1) GTP <=> Formamidopyrimidine nucleoside triphosphate. GTP + H2O <=> Formamidopyrimidine nucleoside triphosphate (R00428, EC 3.5.4.16). Catalysed by GTP cyclohydrolase IA: folE (EKG83_01650), folE (EKG83_22875).
2) Formamidopyrimidine nucleoside triphosphate <=> 2,5-Diaminopyrimidine nucleoside triphosphate. Formamidopyrimidine nucleoside triphosphate + H2O <=> 2,5-Diaminopyrimidine nucleoside triphosphate + Formate (R05046, EC 3.5.4.16). Catalysed by GTP cyclohydrolase IA: folE.
3) 2,5-Diaminopyrimidine nucleoside triphosphate <=> 2,5-Diamino-6-(5'-triphosphoryl-3',4'-trihydroxy-2'-oxopentyl)-amino-4-oxopyrimidine (R05048, EC 3.5.4.16). Catalysed by GTP cyclohydrolase IA: folE.
4) 2,5-Diamino-6-(5'-triphosphoryl-3',4'-trihydroxy-2'-oxopentyl)-amino-4-oxopyrimidine <=> 7,8-Dihydroneopterin 3'-triphosphate. 7,8-Dihydroneopterin 3'-triphosphate + H2O <=> 2,5-Diamino-6-(5'-triphosphoryl-3',4'-trihydroxy-2'-oxopentyl)-amino-4-oxopyrimidine (R04639, EC 3.5.4.16). Catalysed by GTP cyclohydrolase IA: folE.
5) 7,8-Dihydroneopterin 3'-triphosphate <=> Dihydroneopterin phosphate. Reaction R04638. No gene is listed for this step.
6) Dihydroneopterin phosphate <=> 7,8-Dihydroneopterin. Reaction R04621. No gene is listed for this step.
Alternative to steps 5-6: 7,8-Dihydroneopterin 3'-triphosphate <=> 7,8-Dihydroneopterin. 7,8-Dihydroneopterin 3'-triphosphate + 3 H2O <=> 7,8-Dihydroneopterin + 3 Orthophosphate (R04620, EC 3.1.3.1). Catalysed by alkaline phosphatase D: EKG83_07115, EKG83_12315, EKG83_13860, EKG83_43610.
7) 7,8-Dihydroneopterin <=> 6-(Hydroxymethyl)-7,8-dihydropterin. 7,8-Dihydroneopterin <=> Glycolaldehyde + 6-(Hydroxymethyl)-7,8-dihydropterin (R03504, EC 4.1.2.25). Catalysed by 7,8-dihydroneopterin aldolase/epimerase/oxygenase: folB (EKG83_01660).
8) 6-(Hydroxymethyl)-7,8-dihydropterin <=> 6-Hydroxymethyl-7,8-dihydropterin diphosphate. ATP + 6-(Hydroxymethyl)-7,8-dihydropterin <=> AMP + 6-Hydroxymethyl-7,8-dihydropterin diphosphate (R03503, EC 2.7.6.3). Catalysed by 2-amino-4-hydroxy-6-hydroxymethyldihydropteridine diphosphokinase: folK (EKG83_01665).
9) From the product of step 7: 6-(Hydroxymethyl)-7,8-dihydropterin <=> Dihydropteroate. 6-(Hydroxymethyl)-7,8-dihydropterin + 4-Aminobenzoate <=> Dihydropteroate + H2O (R03066, EC 2.5.1.15). Catalysed by dihydropteroate synthase: folP (EKG83_01655), folP (EKG83_04125).
10) From the product of step 8: 6-Hydroxymethyl-7,8-dihydropterin diphosphate <=> Dihydropteroate. 6-Hydroxymethyl-7,8-dihydropterin diphosphate + 4-Aminobenzoate <=> Diphosphate + Dihydropteroate (R03067, EC 2.5.1.15). Catalysed by dihydropteroate synthase: folP.
11) Dihydropteroate <=> Dihydrofolate. ATP + Dihydropteroate + L-Glutamate <=> ADP + Orthophosphate + Dihydrofolate (R02237, EC 6.3.2.12, 6.3.2.17). Catalysed by dihydrofolate synthase / folylpolyglutamate synthase: EKG83_06835.
12) Dihydrofolate <=> Tetrahydrofolate. Reaction R00936 or R00939. No gene is listed for this step.

## Cobalamin biosynthesis, aerobic, uroporphyrinogen III => precorrin 2 => cobyrinate a,c-diamide (module M00925, partly present)
1) Uroporphyrinogen III <=> Precorrin 2. Reaction R03194 (cobA, EKG83_44615), as in step 6 of module M00846.
2) Precorrin 2 <=> Precorrin 3A. S-Adenosyl-L-methionine + Precorrin 2 <=> S-Adenosyl-L-homocysteine + Precorrin 3A + H+ (R03948, EC 2.1.1.130). Catalysed by precorrin-2 C20-methyltransferase / precorrin-3B C17-methyltransferase: EKG83_11645.
3) Precorrin 3A <=> Precorrin 3B. Precorrin 3A + Oxygen + NADH + H+ <=> Precorrin 3B + NAD+ + H2O (R05217, EC 1.14.13.83). Catalysed by precorrin-3B synthase: EKG83_11655.
4) Precorrin 3B <=> Precorrin 4. S-Adenosyl-L-methionine + Precorrin 3B <=> S-Adenosyl-L-homocysteine + Precorrin 4 (R05180, EC 2.1.1.131). Catalysed by precorrin-2 C20-methyltransferase / precorrin-3B C17-methyltransferase: EKG83_11645; cobalt-precorrin 5A hydrolase / cobalt-factor III methyltransferase / precorrin-3B C17-methyltransferase: EKG83_39325.
5) Precorrin 4 <=> Precorrin 5. S-Adenosyl-L-methionine + Precorrin 4 <=> S-Adenosyl-L-homocysteine + Precorrin 5 (R05181, EC 2.1.1.133). Catalysed by precorrin-4/cobalt-precorrin-4 C11-methyltransferase: cobM, EKG83_39335.
6) Precorrin 5 <=> Precorrin 6X. Reaction R05219. No gene is listed for this step.
7) Precorrin 6X <=> Precorrin 6Y. Precorrin 6Y + NADP+ <=> Precorrin 6X + NADPH + H+ (R05150, EC 1.3.1.54). Catalysed by precorrin-6A/cobalt-precorrin-6A reductase: EKG83_11640.
8) Precorrin 6Y <=> Precorrin 8X. 2 S-Adenosyl-L-methionine + Precorrin 6Y <=> 2 S-Adenosyl-L-homocysteine + Precorrin 8X + CO2 (R05149, EC 2.1.1.132). Catalysed by precorrin-6B C5,15-methyltransferase / cobalt-precorrin-6B C5,C15-methyltransferase: cbiE, EKG83_39330.
9) Precorrin 8X <=> Hydrogenobyrinate (R05177, EC 5.4.99.61). Catalysed by precorrin-8X/cobalt-precorrin-8 methylmutase: EKG83_11650.
10) Hydrogenobyrinate <=> Hydrogenobyrinate a,c diamide. Hydrogenobyrinate + 2 L-Glutamine + 2 ATP + 2 H2O <=> Hydrogenobyrinate a,c diamide + 2 Orthophosphate + 2 L-Glutamate + 2 ADP (R05224, EC 6.3.5.9). Catalysed by cobyrinic acid a,c-diamide synthase: EKG83_39340.
11) Hydrogenobyrinate a,c diamide <=> Cob(II)yrinate a,c diamide. Hydrogenobyrinate a,c diamide + Cobalt ion + ATP + H2O <=> Cob(II)yrinate a,c diamide + Orthophosphate + ADP + H+ (R05227, EC 6.6.1.2). Catalysed by cobaltochelatase CobN: cobN (EKG83_11660).

## Phenylacetate degradation, phenylaxetate => acetyl-CoA/succinyl-CoA (module M00878, partly present)
1) Phenylacetic acid <=> Phenylacetyl-CoA. ATP + Phenylacetic acid + CoA <=> AMP + Diphosphate + Phenylacetyl-CoA (R02539, EC 6.2.1.30). Catalysed by phenylacetate-CoA ligase: EKG83_05115.
2) Phenylacetyl-CoA <=> 2-(1,2-Epoxy-1,2-dihydrophenyl)acetyl-CoA. Phenylacetyl-CoA + Oxygen + NADPH + H+ <=> 2-(1,2-Epoxy-1,2-dihydrophenyl)acetyl-CoA + H2O + NADP+ (R09838, EC 1.14.13.149). Catalysed by ring-1,2-phenylacetyl-CoA epoxidase subunit PaaA: EKG83_10160, EKG83_44440; ring-1,2-phenylacetyl-CoA epoxidase subunit PaaB: EKG83_10155, EKG83_44435; ring-1,2-phenylacetyl-CoA epoxidase subunit PaaC: paaI (EKG83_10150), paaI (EKG83_44430); ring-1,2-phenylacetyl-CoA epoxidase subunit PaaD: paaJ (EKG83_10145), paaJ (EKG83_44425); ring-1,2-phenylacetyl-CoA epoxidase subunit PaaE: EKG83_10140, paaK (EKG83_44420).
3) 2-(1,2-Epoxy-1,2-dihydrophenyl)acetyl-CoA <=> 2-Oxepin-2(3H)-ylideneacetyl-CoA (R09837, EC 5.3.3.18). Catalysed by 2-(1,2-epoxy-1,2-dihydrophenyl)acetyl-CoA isomerase: EKG83_04180, EKG83_27310.
4) 2-Oxepin-2(3H)-ylideneacetyl-CoA <=> 3-Oxo-5,6-dehydrosuberyl-CoA semialdehyde. 2-Oxepin-2(3H)-ylideneacetyl-CoA + H2O <=> 3-Oxo-5,6-dehydrosuberyl-CoA semialdehyde (R09836, EC 3.3.2.12). Catalysed by oxepin-CoA hydrolase / 3-oxo-5,6-dehydrosuberyl-CoA semialdehyde dehydrogenase: paaZ (EKG83_36540).
5) 3-Oxo-5,6-dehydrosuberyl-CoA semialdehyde <=> 3-Oxo-5,6-dehydrosuberyl-CoA. 3-Oxo-5,6-dehydrosuberyl-CoA semialdehyde + NADP+ + H2O <=> 3-Oxo-5,6-dehydrosuberyl-CoA + NADPH + H+ (R09820, EC 1.2.1.91). Catalysed by oxepin-CoA hydrolase / 3-oxo-5,6-dehydrosuberyl-CoA semialdehyde dehydrogenase: paaZ.
6) 3-Oxo-5,6-dehydrosuberyl-CoA <=> 5-Carboxy-2-pentenoyl-CoA. 3-Oxo-5,6-dehydrosuberyl-CoA + CoA <=> 5-Carboxy-2-pentenoyl-CoA + Acetyl-CoA (R09839, EC 2.3.1.223). Catalysed by 2-(1,2-epoxy-1,2-dihydrophenyl)acetyl-CoA isomerase: EKG83_04180, EKG83_27310.
7) 5-Carboxy-2-pentenoyl-CoA <=> (3S)-3-Hydroxyadipyl-CoA. 5-Carboxy-2-pentenoyl-CoA + H2O <=> (3S)-3-Hydroxyadipyl-CoA (R06942, EC 4.2.1.17). Catalysed by enoyl-CoA hydratase: EKG83_40625, EKG83_44275; 3-hydroxyacyl-CoA dehydrogenase / enoyl-CoA hydratase / 3-hydroxybutyryl-CoA epimerase: EKG83_38195.
8) (3S)-3-Hydroxyadipyl-CoA <=> 3-Oxoadipyl-CoA. (3S)-3-Hydroxyadipyl-CoA + NAD+ <=> 3-Oxoadipyl-CoA + NADH + H+ (R06941, EC 1.1.1.157, 1.1.1.35). Catalysed by 3-hydroxybutyryl-CoA dehydrogenase: EKG83_03190, EKG83_15865, EKG83_31580, EKG83_35065, EKG83_40890; 3-hydroxyacyl-CoA dehydrogenase / enoyl-CoA hydratase / 3-hydroxybutyryl-CoA epimerase: EKG83_38195.
9) 3-Oxoadipyl-CoA <=> Succinyl-CoA. Succinyl-CoA + Acetyl-CoA <=> CoA + 3-Oxoadipyl-CoA (R00829, EC 2.3.1.16). Catalysed by acetyl-CoA acyltransferase: EKG83_09050.

## Riboflavin biosynthesis, plants and bacteria, GTP => riboflavin/FMN/FAD (module M00125, partly present)
1) GTP <=> 2,5-Diamino-6-(5-phospho-D-ribosylamino)pyrimidin-4(3H)-one. GTP + 4 H2O <=> Formate + 2,5-Diamino-6-(5-phospho-D-ribosylamino)pyrimidin-4(3H)-one + 2 Orthophosphate (R00425, EC 3.5.4.25). Catalysed by GTP cyclohydrolase II: EKG83_05510; 3,4-dihydroxy 2-butanone 4-phosphate synthase / GTP cyclohydrolase II: EKG83_05510, EKG83_35810.
2) 2,5-Diamino-6-(5-phospho-D-ribosylamino)pyrimidin-4(3H)-one <=> 5-Amino-6-(5'-phosphoribosylamino)uracil. 2,5-Diamino-6-(5-phospho-D-ribosylamino)pyrimidin-4(3H)-one + H2O <=> 5-Amino-6-(5'-phosphoribosylamino)uracil + Ammonia (R03459, EC 3.5.4.26). Catalysed by diaminohydroxyphosphoribosylaminopyrimidine deaminase / 5-amino-6-(5-phosphoribosylamino)uracil reductase: EKG83_07895, ribD (EKG83_35820).
3) 5-Amino-6-(5'-phosphoribosylamino)uracil <=> 5-Amino-6-(5'-phospho-D-ribitylamino)uracil. 5-Amino-6-(5'-phospho-D-ribitylamino)uracil + NADP+ <=> 5-Amino-6-(5'-phosphoribosylamino)uracil + NADPH + H+ (R03458, EC 1.1.1.193). Catalysed by diaminohydroxyphosphoribosylaminopyrimidine deaminase / 5-amino-6-(5-phosphoribosylamino)uracil reductase: EKG83_07895, ribD.
4) 5-Amino-6-(5'-phospho-D-ribitylamino)uracil <=> 5-Amino-6-(1-D-ribitylamino)uracil. Reaction R07280. No gene is listed for this step.
5) New starting compound: D-Ribulose 5-phosphate <=> L-3,4-Dihydroxybutan-2-one 4-phosphate. D-Ribulose 5-phosphate <=> L-3,4-Dihydroxybutan-2-one 4-phosphate + Formate (R07281, EC 4.1.99.12). Catalysed by 3,4-dihydroxy 2-butanone 4-phosphate synthase: EKG83_15975; 3,4-dihydroxy 2-butanone 4-phosphate synthase / GTP cyclohydrolase II: EKG83_05510, EKG83_35810.
6) 5-Amino-6-(1-D-ribitylamino)uracil + L-3,4-Dihydroxybutan-2-one 4-phosphate <=> 6,7-Dimethyl-8-(D-ribityl)lumazine. 5-Amino-6-(1-D-ribitylamino)uracil + L-3,4-Dihydroxybutan-2-one 4-phosphate <=> 6,7-Dimethyl-8-(D-ribityl)lumazine + 2 H2O + Orthophosphate (R04457, EC 2.5.1.78). Catalysed by 6,7-dimethyl-8-ribityllumazine synthase: EKG83_35805.
7) 6,7-Dimethyl-8-(D-ribityl)lumazine <=> Riboflavin. 2 6,7-Dimethyl-8-(D-ribityl)lumazine <=> Riboflavin + 5-Amino-6-(1-D-ribitylamino)uracil (R00066, EC 2.5.1.9). Catalysed by riboflavin synthase: EKG83_35815.
8) Riboflavin <=> FMN. ATP + Riboflavin <=> ADP + FMN (R00549, EC 2.7.1.26). Catalysed by riboflavin kinase / FMN adenylyltransferase: EKG83_39110.
9) FMN <=> FAD. ATP + FMN <=> Diphosphate + FAD (R00161, EC 2.7.7.2). Catalysed by riboflavin kinase / FMN adenylyltransferase: EKG83_39110.

## Deoxyribonucleotide biosynthesis, ADP/GDP/CDP/UDP => dATP/dGTP/dCTP/dUTP (module M00053, partly present)
1) ADP <=> dADP. dADP + Thioredoxin disulfide + H2O <=> Thioredoxin + ADP (R02017, EC 1.17.4.1). Catalysed by ribonucleoside-diphosphate reductase alpha chain: EKG83_08330.
2) dADP <=> dATP. ATP + dADP <=> ADP + dATP (R01137, EC 2.7.4.6). Catalysed by nucleoside-diphosphate kinase: EKG83_06890.
3) New starting compound: GDP <=> dGDP. dGDP + Thioredoxin disulfide + H2O <=> GDP + Thioredoxin (R02019, EC 1.17.4.1). Catalysed by ribonucleoside-diphosphate reductase alpha chain: EKG83_08330.
4) dGDP <=> dGTP. ATP + dGDP <=> ADP + dGTP (R01857, EC 2.7.4.6). Catalysed by nucleoside-diphosphate kinase: EKG83_06890.
5) New starting compound: CDP <=> dCDP. dCDP + Thioredoxin disulfide + H2O <=> Thioredoxin + CDP (R02024, EC 1.17.4.1). Catalysed by ribonucleoside-diphosphate reductase alpha chain: EKG83_08330.
6) dCDP <=> dCTP. ATP + dCDP <=> ADP + dCTP (R02326, EC 2.7.4.6). Catalysed by nucleoside-diphosphate kinase: EKG83_06890.
7) New starting compound: UDP <=> dUDP. dUDP + Thioredoxin disulfide + H2O <=> Thioredoxin + UDP (R02018, EC 1.17.4.1). Catalysed by ribonucleoside-diphosphate reductase alpha chain: EKG83_08330.
8) dUDP <=> dUTP. ATP + dUDP <=> ADP + dUTP (R02331, EC 2.7.4.6). Catalysed by nucleoside-diphosphate kinase: EKG83_06890.

## Methionine salvage pathway (module M00034, partly present)
1) L-Methionine <=> S-Adenosyl-L-methionine. Reaction R00177 (EKG83_35885), as in step 1 of module M00035.
2) S-Adenosyl-L-methionine <=> S-Adenosylmethioninamine. Reaction R00178 (speD), as in step 3 of module M00133.
3) S-Adenosylmethioninamine <=> 5'-Methylthioadenosine. Reaction R01920 (EKG83_38130), as in step 4 of module M00133.
4) 5'-Methylthioadenosine <=> 5-Methylthio-D-ribose. Reaction R01401. No gene is listed for this step.
5) 5-Methylthio-D-ribose <=> S-Methyl-5-thio-D-ribose 1-phosphate. Reaction R04143. No gene is listed for this step.
Alternative to steps 4-5: 5'-Methylthioadenosine <=> S-Methyl-5-thio-D-ribose 1-phosphate. 5'-Methylthioadenosine + Orthophosphate <=> Adenine + S-Methyl-5-thio-D-ribose 1-phosphate (R01402, EC 2.4.2.28). Catalysed by purine-nucleoside/S-methyl-5'-thioadenosine phosphorylase / adenosine deaminase: pgeF (EKG83_38730).
6) S-Methyl-5-thio-D-ribose 1-phosphate <=> S-Methyl-5-thio-D-ribulose 1-phosphate (R04420, EC 5.3.1.23). Catalysed by methylthioribose-1-phosphate isomerase: EKG83_05775, mtnA (EKG83_31520).
7) S-Methyl-5-thio-D-ribulose 1-phosphate <=> 2,3-Diketo-5-methylthiopentyl-1-phosphate. S-Methyl-5-thio-D-ribulose 1-phosphate <=> 2,3-Diketo-5-methylthiopentyl-1-phosphate + H2O (R07392, EC 4.2.1.109). Catalysed by methylthioribulose-1-phosphate dehydratase: mtnB (EKG83_05785).
8) 2,3-Diketo-5-methylthiopentyl-1-phosphate <=> 2-Hydroxy-3-keto-5-methylthiopentenyl-1-phosphate. Reaction R07393. No gene is listed for this step.
9) 2-Hydroxy-3-keto-5-methylthiopentenyl-1-phosphate <=> 1,2-Dihydroxy-5-(methylthio)pent-1-en-3-one. Reaction R07394. No gene is listed for this step.
Alternative to steps 8-9: 2,3-Diketo-5-methylthiopentyl-1-phosphate <=> 1,2-Dihydroxy-5-(methylthio)pent-1-en-3-one. 2,3-Diketo-5-methylthiopentyl-1-phosphate + H2O <=> 1,2-Dihydroxy-5-(methylthio)pent-1-en-3-one + Orthophosphate (R07395, EC 3.1.3.77). Catalysed by enolase-phosphatase E1: mtnC (EKG83_05780).
10) 1,2-Dihydroxy-5-(methylthio)pent-1-en-3-one <=> 4-Methylthio-2-oxobutanoic acid. 1,2-Dihydroxy-5-(methylthio)pent-1-en-3-one + Oxygen <=> 4-Methylthio-2-oxobutanoic acid + Formate (R07364, EC 1.13.11.54). Catalysed by 1,2-dihydroxy-3-keto-5-methylthiopentene dioxygenase: EKG83_05790.
11) 4-Methylthio-2-oxobutanoic acid => L-Methionine. Reaction R07396 or R12507. No gene is listed for this step.

## Menaquinone biosynthesis, chorismate (+ polyprenyl-PP) => menaquinol (module M00116, partly present)
1) Chorismate <=> Isochorismate (R01717, EC 5.4.4.2). Catalysed by isochorismate synthase: EKG83_32805; menaquinone-specific isochorismate synthase: EKG83_44450.
2) Isochorismate <=> 2-Succinyl-5-enolpyruvyl-6-hydroxy-3-cyclohexene-1-carboxylate. Isochorismate + 2-Oxoglutarate <=> 2-Succinyl-5-enolpyruvyl-6-hydroxy-3-cyclohexene-1-carboxylate + CO2 (R08165, EC 2.2.1.9). Catalysed by 2-succinyl-5-enolpyruvyl-6-hydroxy-3-cyclohexene-1-carboxylate synthase: menD (EKG83_44470).
3) 2-Succinyl-5-enolpyruvyl-6-hydroxy-3-cyclohexene-1-carboxylate <=> (1R,6R)-6-Hydroxy-2-succinylcyclohexa-2,4-diene-1-carboxylate. Reaction R08166. No gene is listed for this step.
4) (1R,6R)-6-Hydroxy-2-succinylcyclohexa-2,4-diene-1-carboxylate <=> 2-Succinylbenzoate. 2-Succinylbenzoate + H2O <=> (1R,6R)-6-Hydroxy-2-succinylcyclohexa-2,4-diene-1-carboxylate (R04031, EC 4.2.1.113). Catalysed by o-succinylbenzoate synthase: EKG83_02375.
5) 2-Succinylbenzoate <=> 2-Succinylbenzoyl-CoA. ATP + 2-Succinylbenzoate + CoA <=> AMP + Diphosphate + 2-Succinylbenzoyl-CoA (R04030, EC 6.2.1.26). Catalysed by o-succinylbenzoate---CoA ligase: EKG83_44480.
6) 2-Succinylbenzoyl-CoA <=> 1,4-Dihydroxy-2-naphthoyl-CoA. 2-Succinylbenzoyl-CoA <=> 1,4-Dihydroxy-2-naphthoyl-CoA + H2O (R07263, EC 4.1.3.36). Catalysed by naphthoate synthase: EKG83_44475.
7) 1,4-Dihydroxy-2-naphthoyl-CoA <=> 1,4-Dihydroxy-2-naphthoate. Reaction R07262. No gene is listed for this step.
8) 1,4-Dihydroxy-2-naphthoate + all-trans-Polyprenyl diphosphate <=> Demethylmenaquinol. all-trans-Polyprenyl diphosphate + 1,4-Dihydroxy-2-naphthoate <=> Demethylmenaquinol + Diphosphate + CO2 (R10757, EC 2.5.1.74). Catalysed by 1,4-dihydroxy-2-naphthoate polyprenyltransferase: EKG83_44490.
9) Demethylmenaquinol <=> Menaquinol. Demethylmenaquinol + S-Adenosyl-L-methionine <=> Menaquinol + S-Adenosyl-L-homocysteine (R09736, EC 2.1.1.163). Catalysed by demethylmenaquinone methyltransferase / 2-methoxy-6-polyprenyl-1,4-benzoquinol methylase: EKG83_44395.

## NAD biosynthesis, tryptophan => quinolinate => NAD (module M00912, partly present)
1) L-Tryptophan <=> L-Formylkynurenine. L-Tryptophan + Oxygen <=> L-Formylkynurenine (R00678, EC 1.13.11.11). Catalysed by tryptophan 2,3-dioxygenase: EKG83_01460, EKG83_10720, EKG83_25925, EKG83_27620, EKG83_30860.
2) L-Formylkynurenine <=> L-Kynurenine. L-Formylkynurenine + H2O <=> Formate + L-Kynurenine (R01959, EC 3.5.1.9). Catalysed by arylformamidase: EKG83_27625.
3) L-Kynurenine <=> 3-Hydroxy-L-kynurenine. L-Kynurenine + Oxygen + NADPH + H+ <=> 3-Hydroxy-L-kynurenine + NADP+ + H2O (R01960, EC 1.14.13.9). Catalysed by kynurenine 3-monooxygenase: EKG83_22830.
4) 3-Hydroxy-L-kynurenine <=> 3-Hydroxyanthranilate. 3-Hydroxy-L-kynurenine + H2O <=> 3-Hydroxyanthranilate + L-Alanine (R02668, EC 3.7.1.3). Catalysed by kynureninase: kynU (EKG83_01455), kynU (EKG83_27615).
5) 3-Hydroxyanthranilate <=> 2-Amino-3-carboxymuconate semialdehyde. Reaction R02665. No gene is listed for this step.
6) 2-Amino-3-carboxymuconate semialdehyde <=> Quinolinate. Quinolinate + H2O <=> 2-Amino-3-carboxymuconate semialdehyde (R04293). Non-enzymatic.
7) Quinolinate <=> Nicotinate D-ribonucleotide. Reaction R03348 (EKG83_38555), as in step 3 of module M00115.
8) Nicotinate D-ribonucleotide <=> Deamino-NAD+. Reaction R03005 (EKG83_06990, EKG83_11200), as in step 4 of module M00115.
9) Deamino-NAD+ <=> NAD+. Reaction R00257 (EKG83_04755), as in step 5 of module M00115.

## Shikimate pathway, phosphoenolpyruvate + erythrose-4P => chorismate (module M00022, partly present)
1) Phosphoenolpyruvate + D-Erythrose 4-phosphate <=> 2-Dehydro-3-deoxy-D-arabino-heptonate 7-phosphate. Phosphoenolpyruvate + D-Erythrose 4-phosphate + H2O <=> 2-Dehydro-3-deoxy-D-arabino-heptonate 7-phosphate + Orthophosphate (R01826, EC 2.5.1.54). Catalysed by 3-deoxy-7-phosphoheptulonate synthase: EKG83_08125, EKG83_10185, EKG83_10635, EKG83_15025, EKG83_20160, EKG83_21230, EKG83_32750.
2) 2-Dehydro-3-deoxy-D-arabino-heptonate 7-phosphate <=> 3-Dehydroquinate. 2-Dehydro-3-deoxy-D-arabino-heptonate 7-phosphate <=> 3-Dehydroquinate + Orthophosphate (R03083, EC 4.2.3.4). Catalysed by 3-dehydroquinate synthase: EKG83_35980.
3) 3-Dehydroquinate <=> 3-Dehydroshikimate. 3-Dehydroquinate <=> 3-Dehydroshikimate + H2O (R03084, EC 4.2.1.10). Catalysed by 3-dehydroquinate dehydratase I: aroD (EKG83_38580).
4) 3-Dehydroshikimate <=> Shikimate. Reaction R02413. No gene is listed for this step.
5) Shikimate <=> Shikimate 3-phosphate. ATP + Shikimate <=> ADP + Shikimate 3-phosphate (R02412, EC 2.7.1.71). Catalysed by shikimate kinase: EKG83_35985.
6) Shikimate 3-phosphate <=> 5-O-(1-Carboxyvinyl)-3-phosphoshikimate. Phosphoenolpyruvate + Shikimate 3-phosphate <=> Orthophosphate + 5-O-(1-Carboxyvinyl)-3-phosphoshikimate (R03460, EC 2.5.1.19). Catalysed by 3-phosphoshikimate 1-carboxyvinyltransferase: aroA (EKG83_42240).
7) 5-O-(1-Carboxyvinyl)-3-phosphoshikimate <=> Chorismate. 5-O-(1-Carboxyvinyl)-3-phosphoshikimate <=> Chorismate + Orthophosphate (R01714, EC 4.2.3.5). Catalysed by chorismate synthase: EKG83_35990.

## De novo pyrimidine biosynthesis, glutamine (+ PRPP) => UMP (module M00051, partly present)
1) L-Glutamine <=> Carbamoyl phosphate. Reaction R00575 (EKG83_26435, EKG83_35915, EKG83_35920), as in step 2 of module M00978.
2) Carbamoyl phosphate <=> N-Carbamoyl-L-aspartate. Carbamoyl phosphate + L-Aspartate <=> Orthophosphate + N-Carbamoyl-L-aspartate (R01397, EC 2.1.3.2). Catalysed by aspartate carbamoyltransferase catalytic subunit: EKG83_35935.
3) N-Carbamoyl-L-aspartate <=> (S)-Dihydroorotate. (S)-Dihydroorotate + H2O <=> N-Carbamoyl-L-aspartate (R01993, EC 3.5.2.3). Catalysed by dihydroorotase: EKG83_35930.
4) (S)-Dihydroorotate <=> Orotate. (S)-Dihydroorotate + Quinone <=> Orotate + Hydroquinone (R01868, EC 1.3.5.2). Catalysed by dihydroorotate dehydrogenase: EKG83_38890.
5) Orotate + 5-Phospho-alpha-D-ribose 1-diphosphate <=> Orotidine 5'-phosphate. Orotidine 5'-phosphate + Diphosphate <=> Orotate + 5-Phospho-alpha-D-ribose 1-diphosphate (R01870, EC 2.4.2.10). Catalysed by orotate phosphoribosyltransferase: EKG83_45765.
6) Orotidine 5'-phosphate <=> UMP. Orotidine 5'-phosphate <=> UMP + CO2 (R00965, EC 4.1.1.23). Catalysed by orotidine-5'-phosphate decarboxylase: pyrF (EKG83_35910).

## F420 biosynthesis, archaea (module M00378, partly present)
1) 5-Amino-6-(1-D-ribitylamino)uracil <=> 5-Amino-5-(4-hydroxybenzyl)-6-(D-ribitylimino)-5,6-dihydrouracil. 5-Amino-6-(1-D-ribitylamino)uracil + L-Tyrosine + S-Adenosyl-L-methionine <=> 5-Amino-5-(4-hydroxybenzyl)-6-(D-ribitylimino)-5,6-dihydrouracil + Iminoglycine + L-Methionine + 5'-Deoxyadenosine (R12161, EC 2.5.1.147). Catalysed by FO synthase: EKG83_43130.
2) 5-Amino-5-(4-hydroxybenzyl)-6-(D-ribitylimino)-5,6-dihydrouracil <=> 7,8-Didemethyl-8-hydroxy-5-deazariboflavin. 5-Amino-5-(4-hydroxybenzyl)-6-(D-ribitylimino)-5,6-dihydrouracil + S-Adenosyl-L-methionine <=> 7,8-Didemethyl-8-hydroxy-5-deazariboflavin + Ammonia + L-Methionine + 5'-Deoxyadenosine (R12162, EC 4.3.1.32). Catalysed by FO synthase: EKG83_43130.
3) New starting compound: (2S)-2-Phospholactate <=> (2S)-Lactyl-2-diphospho-5'-guanosine. (2S)-2-Phospholactate + GTP <=> (2S)-Lactyl-2-diphospho-5'-guanosine + Diphosphate (R09397, EC 2.7.7.68). Catalysed by 2-phospho-L-lactate/phosphoenolpyruvate guanylyltransferase: cofC (EKG83_40185).
4) (2S)-Lactyl-2-diphospho-5'-guanosine + 7,8-Didemethyl-8-hydroxy-5-deazariboflavin <=> Coenzyme F420-0. 7,8-Didemethyl-8-hydroxy-5-deazariboflavin + (2S)-Lactyl-2-diphospho-5'-guanosine <=> Coenzyme F420-0 + GMP (R09398, EC 2.7.8.28). Catalysed by LPPG:FO 2-phospho-L-lactate transferase: EKG83_42415.
5) Coenzyme F420-0 <=> Coenzyme F420-1. Coenzyme F420-0 + GTP + L-Glutamate <=> Coenzyme F420-1 + GDP + Orthophosphate (R09399, EC 6.3.2.31). Catalysed by dehydro coenzyme F420 reductase / coenzyme F420-0:L-glutamate ligase / coenzyme F420-1:gamma-L-glutamate ligase: EKG83_42420.
6) Coenzyme F420-1 <=> Coenzyme F420. Coenzyme F420-1 + GTP + L-Glutamate <=> Coenzyme F420 + GDP + Orthophosphate (R09400, EC 6.3.2.34). Catalysed by dehydro coenzyme F420 reductase / coenzyme F420-0:L-glutamate ligase / coenzyme F420-1:gamma-L-glutamate ligase: EKG83_42420.

## Pyrimidine deoxyribonucleotide biosynthesis, UDP => dTTP (module M00938, partly present)
1) UDP <=> dUDP. Reaction R02018 (EKG83_08330), as in step 7 of module M00053.
2) dUDP <=> dUTP. Reaction R02331 (EKG83_06890), as in step 8 of module M00053.
3) dUTP <=> dUMP. dUTP + H2O <=> dUMP + Diphosphate (R02100, EC 3.6.1.23). Catalysed by dUTP diphosphatase: EKG83_08860.
4) dUMP <=> dTMP. 5,10-Methylenetetrahydrofolate + dUMP + NADPH + H+ <=> Tetrahydrofolate + dTMP + NADP+ (R06613, EC 2.1.1.148). Catalysed by thymidylate synthase (FAD): EKG83_39020.
5) dTMP <=> dTDP. ATP + dTMP <=> ADP + dTDP (R02094, EC 2.7.4.9). Catalysed by dTMP kinase: EKG83_01575, EKG83_14825, EKG83_42315.
6) dTDP <=> dTTP. ATP + dTDP <=> ADP + dTTP (R02093, EC 2.7.4.6). Catalysed by nucleoside-diphosphate kinase: EKG83_06890.

## Thiamine biosynthesis, prokaryotes, AIR (+ DXP/glycine) => TMP/TPP (module M00895, partly present)
1) Sulfur-carrier protein <=> Adenylyl-[sulfur-carrier protein]. Reaction R07459. No gene is listed for this step.
2) Adenylyl-[sulfur-carrier protein] <=> Thiocarboxy-[sulfur-carrier protein]. Reaction R07461. No gene is listed for this step.
3) New starting compound: Glycine <=> Iminoglycine. Glycine + Oxygen <=> Iminoglycine + Hydrogen peroxide (R07463, EC 1.4.3.19). Catalysed by glycine oxidase: thiO (EKG83_02160).
4) 1-Deoxy-D-xylulose 5-phosphate + Iminoglycine + Thiocarboxy-[sulfur-carrier protein] <=> 2-[(2R,5Z)-2-Carboxy-4-methylthiazol-5(2H)-ylidene]ethyl phosphate. 1-Deoxy-D-xylulose 5-phosphate + Iminoglycine + Thiocarboxy-[sulfur-carrier protein] <=> 2-[(2R,5Z)-2-Carboxy-4-methylthiazol-5(2H)-ylidene]ethyl phosphate + Sulfur-carrier protein + 2 H2O (R10247, EC 2.8.1.10). Catalysed by thiazole synthase: EKG83_02170.
5) 2-[(2R,5Z)-2-Carboxy-4-methylthiazol-5(2H)-ylidene]ethyl phosphate <=> 2-(2-Carboxy-4-methylthiazol-5-yl)ethyl phosphate. Reaction R09977. No gene is listed for this step.
6) New starting compound: Aminoimidazole ribotide <=> 4-Amino-2-methyl-5-(phosphooxymethyl)pyrimidine. Aminoimidazole ribotide + S-Adenosyl-L-methionine <=> 4-Amino-2-methyl-5-(phosphooxymethyl)pyrimidine + 5'-Deoxyadenosine + L-Methionine + Formate + CO (R03472, EC 4.1.99.17). Catalysed by phosphomethylpyrimidine synthase: thiC (EKG83_02190).
7) 4-Amino-2-methyl-5-(phosphooxymethyl)pyrimidine <=> 4-Amino-5-hydroxymethyl-2-methylpyrimidine diphosphate. ATP + 4-Amino-2-methyl-5-(phosphooxymethyl)pyrimidine <=> ADP + 4-Amino-5-hydroxymethyl-2-methylpyrimidine diphosphate (R04509, EC 2.7.4.7). Catalysed by hydroxymethylpyrimidine/phosphomethylpyrimidine kinase: thiD (EKG83_02185).
